output_orthofinder_from_HS (PaulineGHG/aucomana): 2,3-dihydroxybenzoate biosynthesis
Organism: an organism or community that the file does not name
3 reactions and 4 genes.

1. isochorismate synthase, entC (ISOCHORSYN-RXN)
   chorismate <=> isochorismate  (cytosol)
   Genes: (c2809) or (c0680)

2. isochorismatase (ISOCHORMAT-RXN)
   H2O + isochorismate => pyruvate + (2S,3S)-2,3-dihydroxy-2,3-dihydrobenzoate  (cytosol)
   Genes: c0682

3. 2,3-dihydro-2,3-dihydroxybenzoate dehydrogenase (DHBDEHYD-RXN)
   (2S,3S)-2,3-dihydroxy-2,3-dihydrobenzoate + NAD+ => 2,3-dihydroxybenzoate + NADH + H+  (cytosol)
   Genes: c0683

Genes: c0683, c0682, c2809, c0680